# Biosynthesis of cofactors - Methyloceanibacter caenitepidi (part 2 of 2)
KEGG pathway mcg01240
Organism: Methyloceanibacter caenitepidi (Prokaryotes > Bacteria > Alphaproteobacteria > Methyloceanibacter)
Projected from a reference pathway through KEGG orthologs, so not all of it need apply to this organism.
Only part of this genome's gene assignments is listed here.

## Cobalamin biosynthesis, cobyrinate a,c-diamide => cobalamin (module M00122, partly present)
(8) Adenosine-GDP-cobinamide + alpha-Ribazole => Cobamide coenzyme. Cobamide coenzyme + GMP <=> Adenosine-GDP-cobinamide + alpha-Ribazole (R05223, EC 2.7.8.26). Catalysed by adenosylcobinamide-GDP ribazoletransferase: GL4_0394.

## Tetrahydrofolate biosynthesis, mediated by ribA and trpF, GTP => THF (module M00840, partly present)
(1) GTP => 2,5-Diamino-6-(5-phospho-D-ribosylamino)pyrimidin-4(3H)-one. GTP + 4 H2O <=> Formate + 2,5-Diamino-6-(5-phospho-D-ribosylamino)pyrimidin-4(3H)-one + 2 Orthophosphate (R00425, EC 3.5.4.25). Catalysed by 3,4-dihydroxy 2-butanone 4-phosphate synthase / GTP cyclohydrolase II: GL4_2652.
(2) 2,5-Diamino-6-(5-phospho-D-ribosylamino)pyrimidin-4(3H)-one => Dihydroneopterin phosphate. Reaction R11072.
(3) Dihydroneopterin phosphate => 7,8-Dihydroneopterin. Reaction R04621.
(4) 7,8-Dihydroneopterin => 6-(Hydroxymethyl)-7,8-dihydropterin. 7,8-Dihydroneopterin <=> Glycolaldehyde + 6-(Hydroxymethyl)-7,8-dihydropterin (R03504, EC 4.1.2.25). Catalysed by 7,8-dihydroneopterin aldolase/epimerase/oxygenase: GL4_1773.
(5) 6-(Hydroxymethyl)-7,8-dihydropterin => 6-Hydroxymethyl-7,8-dihydropterin diphosphate. ATP + 6-(Hydroxymethyl)-7,8-dihydropterin <=> AMP + 6-Hydroxymethyl-7,8-dihydropterin diphosphate (R03503, EC 2.7.6.3). Catalysed by 2-amino-4-hydroxy-6-hydroxymethyldihydropteridine diphosphokinase: GL4_1946.
(6) From the product of step 4: 6-(Hydroxymethyl)-7,8-dihydropterin => Dihydropteroate. 6-(Hydroxymethyl)-7,8-dihydropterin + 4-Aminobenzoate <=> Dihydropteroate + H2O (R03066, EC 2.5.1.15). Catalysed by dihydropteroate synthase: GL4_2996.
(7) From the product of step 5: 6-Hydroxymethyl-7,8-dihydropterin diphosphate => Dihydropteroate. 6-Hydroxymethyl-7,8-dihydropterin diphosphate + 4-Aminobenzoate <=> Diphosphate + Dihydropteroate (R03067, EC 2.5.1.15). Catalysed by dihydropteroate synthase: GL4_2996.
(8) Dihydropteroate => Dihydrofolate. ATP + Dihydropteroate + L-Glutamate <=> ADP + Orthophosphate + Dihydrofolate (R02237, EC 6.3.2.12, 6.3.2.17). Catalysed by dihydrofolate synthase / folylpolyglutamate synthase: GL4_0563.
(9) Dihydrofolate <=> Tetrahydrofolate. Tetrahydrofolate + NAD+ <=> Dihydrofolate + NADH + H+ (R00936, EC 1.5.1.3). Catalysed by dihydrofolate reductase: GL4_1604. Alternatively: Tetrahydrofolate + NADP+ <=> Dihydrofolate + NADPH + H+ (R00939, EC 1.5.1.3). Catalysed by dihydrofolate reductase: GL4_1604.

## De novo pyrimidine biosynthesis, glutamine (+ PRPP) => UMP (module M00051, partly present)
(1) L-Glutamine => Carbamoyl phosphate. 2 ATP + L-Glutamine + HCO3- + H2O <=> 2 ADP + Orthophosphate + L-Glutamate + Carbamoyl phosphate (R00575, EC 6.3.5.5). Catalysed by carbamoyl-phosphate synthase large subunit: GL4_1378; carbamoyl-phosphate synthase small subunit: GL4_1379.
(2) Carbamoyl phosphate => N-Carbamoyl-L-aspartate. Carbamoyl phosphate + L-Aspartate <=> Orthophosphate + N-Carbamoyl-L-aspartate (R01397, EC 2.1.3.2). Catalysed by aspartate carbamoyltransferase catalytic subunit: GL4_2216.
(3) N-Carbamoyl-L-aspartate => (S)-Dihydroorotate. (S)-Dihydroorotate + H2O <=> N-Carbamoyl-L-aspartate (R01993, EC 3.5.2.3). Catalysed by dihydroorotase: GL4_1065, GL4_2217.
(4) (S)-Dihydroorotate => Orotate. (S)-Dihydroorotate + Quinone <=> Orotate + Hydroquinone (R01868, EC 1.3.5.2). Catalysed by dihydroorotate dehydrogenase: GL4_0868.
(5) Orotate + 5-Phospho-alpha-D-ribose 1-diphosphate => Orotidine 5'-phosphate. Orotidine 5'-phosphate + Diphosphate <=> Orotate + 5-Phospho-alpha-D-ribose 1-diphosphate (R01870, EC 2.4.2.10). Catalysed by orotate phosphoribosyltransferase: GL4_0332.
(6) Orotidine 5'-phosphate => UMP. Orotidine 5'-phosphate <=> UMP + CO2 (R00965, EC 4.1.1.23). Catalysed by orotidine-5'-phosphate decarboxylase: GL4_0444.

## Ubiquinone biosynthesis, prokaryotes, chorismate (+ polyprenyl-PP) => ubiquinol (module M00117, partly present)
(1) Chorismate <=> 4-Hydroxybenzoate. Reaction R01302.
(2) 4-Hydroxybenzoate + all-trans-Polyprenyl diphosphate => 4-Hydroxy-3-polyprenylbenzoate. all-trans-Polyprenyl diphosphate + 4-Hydroxybenzoate <=> 4-Hydroxy-3-polyprenylbenzoate + Diphosphate (R05000, EC 2.5.1.39). Catalysed by 4-hydroxybenzoate polyprenyltransferase: GL4_0975.
(3) 4-Hydroxy-3-polyprenylbenzoate => 2-Polyprenylphenol. Reaction R04985.
(4) 2-Polyprenylphenol => 2-Polyprenyl-6-hydroxyphenol. Reaction R08768.
(5) 2-Polyprenyl-6-hydroxyphenol => 2-Polyprenyl-6-methoxyphenol. 2-Polyprenyl-6-hydroxyphenol + S-Adenosyl-L-methionine <=> 2-Polyprenyl-6-methoxyphenol + S-Adenosyl-L-homocysteine (R08769, EC 2.1.1.222). Catalysed by 2-polyprenyl-6-hydroxyphenyl methylase / 3-demethylubiquinone-9 3-methyltransferase: GL4_3274.
(6) 2-Polyprenyl-6-methoxyphenol => 2-Methoxy-6-all-trans-polyprenyl-1,4-benzoquinol. 2-Polyprenyl-6-methoxyphenol + Oxygen <=> 2-Methoxy-6-all-trans-polyprenyl-1,4-benzoquinol + H2O (R12658, EC 1.14.13.-). Catalysed by 2-octaprenyl-6-methoxyphenol hydroxylase: GL4_1925.
(7) 2-Methoxy-6-all-trans-polyprenyl-1,4-benzoquinol => 5-Methoxy-2-methyl-3-(all-trans-polyprenyl)benzene-1,4-diol. S-Adenosyl-L-methionine + 2-Methoxy-6-all-trans-polyprenyl-1,4-benzoquinol <=> S-Adenosyl-L-homocysteine + 5-Methoxy-2-methyl-3-(all-trans-polyprenyl)benzene-1,4-diol (R09737, EC 2.1.1.201). Catalysed by demethylmenaquinone methyltransferase / 2-methoxy-6-polyprenyl-1,4-benzoquinol methylase: GL4_0687.
(8) 5-Methoxy-2-methyl-3-(all-trans-polyprenyl)benzene-1,4-diol => 3-Demethylubiquinol. Reaction R12067.
(9) 3-Demethylubiquinol => Ubiquinol. S-Adenosyl-L-methionine + 3-Demethylubiquinol <=> S-Adenosyl-L-homocysteine + Ubiquinol (R12657, EC 2.1.1.64). Catalysed by 2-polyprenyl-6-hydroxyphenyl methylase / 3-demethylubiquinone-9 3-methyltransferase: GL4_3274.

## Pyridoxal phosphate biosynthesis, erythrose-4P => pyridoxal-P (module M00124, partly present)
(1) D-Erythrose 4-phosphate <=> 4-Phospho-D-erythronate. Reaction R01825.
(2) 4-Phospho-D-erythronate <=> 2-Oxo-3-hydroxy-4-phosphobutanoate. Reaction R04210.
(3) 2-Oxo-3-hydroxy-4-phosphobutanoate <=> O-Phospho-4-hydroxy-L-threonine. O-Phospho-4-hydroxy-L-threonine + 2-Oxoglutarate <=> 2-Oxo-3-hydroxy-4-phosphobutanoate + L-Glutamate (R05085, EC 2.6.1.52). Catalysed by phosphoserine aminotransferase: GL4_2993.
(4) O-Phospho-4-hydroxy-L-threonine => 2-Amino-3-oxo-4-phosphonooxybutyrate. O-Phospho-4-hydroxy-L-threonine + NAD+ <=> 2-Amino-3-oxo-4-phosphonooxybutyrate + NADH + H+ (R05681, EC 1.1.1.262). Catalysed by 4-hydroxythreonine-4-phosphate dehydrogenase: GL4_2158.
(5) 2-Amino-3-oxo-4-phosphonooxybutyrate => 3-Amino-2-oxopropyl phosphate. 2-Amino-3-oxo-4-phosphonooxybutyrate <=> 3-Amino-2-oxopropyl phosphate + CO2 (R07406, EC 1.1.1.262). Catalysed by 4-hydroxythreonine-4-phosphate dehydrogenase: GL4_2158.
(6) 3-Amino-2-oxopropyl phosphate => Pyridoxine phosphate. 3-Amino-2-oxopropyl phosphate + 1-Deoxy-D-xylulose 5-phosphate <=> Pyridoxine phosphate + Orthophosphate + 2 H2O (R05838, EC 2.6.99.2). Catalysed by pyridoxine 5-phosphate synthase: GL4_1950.
(7) Pyridoxine phosphate => Pyridoxal phosphate. Pyridoxine phosphate + Oxygen <=> Hydrogen peroxide + Pyridoxal phosphate (R00278, EC 1.4.3.5). Catalysed by pyridoxamine 5'-phosphate oxidase: GL4_1092.

## Thiamine biosynthesis, prokaryotes, AIR (+ DXP/glycine) => TMP/TPP (module M00895, partly present)
(1) Sulfur-carrier protein => Adenylyl-[sulfur-carrier protein]. Reaction R07459.
(2) Adenylyl-[sulfur-carrier protein] => Thiocarboxy-[sulfur-carrier protein]. Reaction R07461.
(3) New starting compound: Glycine => Iminoglycine. Glycine + Oxygen <=> Iminoglycine + Hydrogen peroxide (R07463, EC 1.4.3.19). Catalysed by glycine oxidase: GL4_3150.
(4) 1-Deoxy-D-xylulose 5-phosphate + Iminoglycine + Thiocarboxy-[sulfur-carrier protein] => 2-[(2R,5Z)-2-Carboxy-4-methylthiazol-5(2H)-ylidene]ethyl phosphate. 1-Deoxy-D-xylulose 5-phosphate + Iminoglycine + Thiocarboxy-[sulfur-carrier protein] <=> 2-[(2R,5Z)-2-Carboxy-4-methylthiazol-5(2H)-ylidene]ethyl phosphate + Sulfur-carrier protein + 2 H2O (R10247, EC 2.8.1.10). Catalysed by thiazole synthase: GL4_3152.
(5) 2-[(2R,5Z)-2-Carboxy-4-methylthiazol-5(2H)-ylidene]ethyl phosphate => 2-(2-Carboxy-4-methylthiazol-5-yl)ethyl phosphate. Reaction R09977.
(6) New starting compound: Aminoimidazole ribotide => 4-Amino-2-methyl-5-(phosphooxymethyl)pyrimidine. Aminoimidazole ribotide + S-Adenosyl-L-methionine <=> 4-Amino-2-methyl-5-(phosphooxymethyl)pyrimidine + 5'-Deoxyadenosine + L-Methionine + Formate + CO (R03472, EC 4.1.99.17). Catalysed by phosphomethylpyrimidine synthase: GL4_2971.
(7) 4-Amino-2-methyl-5-(phosphooxymethyl)pyrimidine => 4-Amino-5-hydroxymethyl-2-methylpyrimidine diphosphate. ATP + 4-Amino-2-methyl-5-(phosphooxymethyl)pyrimidine <=> ADP + 4-Amino-5-hydroxymethyl-2-methylpyrimidine diphosphate (R04509, EC 2.7.4.7). Catalysed by hydroxymethylpyrimidine/phosphomethylpyrimidine kinase: GL4_1653.
(8) 4-Amino-5-hydroxymethyl-2-methylpyrimidine diphosphate + 2-(2-Carboxy-4-methylthiazol-5-yl)ethyl phosphate => Thiamin monophosphate. Reaction R10712.
(9) Thiamin monophosphate => Thiamin diphosphate. ATP + Thiamin monophosphate <=> ADP + Thiamin diphosphate (R00617, EC 2.7.4.16). Catalysed by thiamine-monophosphate kinase: GL4_1975.

## Molybdenum cofactor biosynthesis, GTP => molybdenum cofactor (module M00880, partly present)
(1) GTP => (8S)-3',8-Cyclo-7,8-dihydroguanosine 5'-triphosphate. GTP + S-Adenosyl-L-methionine + Reduced acceptor <=> (8S)-3',8-Cyclo-7,8-dihydroguanosine 5'-triphosphate + 5'-Deoxyadenosine + L-Methionine + Acceptor (R09394, EC 4.1.99.22). Catalysed by GTP 3',8-cyclase: GL4_0824.
(2) (8S)-3',8-Cyclo-7,8-dihydroguanosine 5'-triphosphate => Precursor Z. (8S)-3',8-Cyclo-7,8-dihydroguanosine 5'-triphosphate + H2O <=> Precursor Z + Diphosphate (R11372, EC 4.6.1.17). Catalysed by cyclic pyranopterin monophosphate synthase: GL4_2108.
(3) Precursor Z => Molybdopterin. Precursor Z + 2 Thiocarboxy-[sulfur-carrier protein] <=> Molybdopterin + 2 Sulfur-carrier protein (R09395, EC 2.8.1.12). Catalysed by molybdopterin synthase catalytic subunit: GL4_2682.
(4) Molybdopterin => Adenylated molybdopterin. ATP + Molybdopterin <=> Diphosphate + Adenylated molybdopterin (R09726, EC 2.7.7.75). Catalysed by molybdopterin adenylyltransferase: GL4_1029.
(5) Adenylated molybdopterin => Molybdoenzyme molybdenum cofactor. Reaction R09735.

## Methanofuran biosynthesis (module M00935, partly present)
(1) D-Glyceraldehyde 3-phosphate => (5-Formylfuran-3-yl)methyl phosphate. (5-Formylfuran-3-yl)methyl phosphate + Orthophosphate + 2 H2O <=> 2 D-Glyceraldehyde 3-phosphate (R10935, EC 4.2.3.153). Catalysed by (5-formylfuran-3-yl)methyl phosphate synthase: GL4_1772.
(2) (5-Formylfuran-3-yl)methyl phosphate => [5-(Aminomethyl)furan-3-yl]methyl phosphate. Reaction R11038.
(3) [5-(Aminomethyl)furan-3-yl]methyl phosphate => [5-(Aminomethyl)furan-3-yl]methyl diphosphate. [5-(Aminomethyl)furan-3-yl]methyl phosphate + ATP <=> [5-(Aminomethyl)furan-3-yl]methyl diphosphate + ADP (R11039, EC 2.7.4.31). Catalysed by 5-(aminomethyl)-3-furanmethanol phosphate kinase: GL4_1774.
(4) New starting compound: L-Tyrosine => Tyramine. Reaction R00736.
(5) Tyramine => gamma-Glutamyltyramine. Reaction R10902.
(6) [5-(Aminomethyl)furan-3-yl]methyl diphosphate + gamma-Glutamyltyramine => (4-{4-[2-(gamma-L-Glutamylamino)ethyl]phenoxymethyl}furan-2-yl)methanamine. [5-(Aminomethyl)furan-3-yl]methyl diphosphate + gamma-Glutamyltyramine <=> (4-{4-[2-(gamma-L-Glutamylamino)ethyl]phenoxymethyl}furan-2-yl)methanamine + Diphosphate (R11040, EC 2.5.1.131). Catalysed by (4-(4-[2-(gamma-L-glutamylamino)ethyl]phenoxymethyl)furan-2-yl)methanamine synthase: GL4_1781.

## Further reactions
* 2,5-Diamino-6-(5-phospho-D-ribosylamino)pyrimidin-4(3H)-one => 5-Amino-6-(5'-phosphoribosylamino)uracil. 2,5-Diamino-6-(5-phospho-D-ribosylamino)pyrimidin-4(3H)-one + H2O <=> 5-Amino-6-(5'-phosphoribosylamino)uracil + Ammonia (R03459, EC 3.5.4.26). Catalysed by diaminohydroxyphosphoribosylaminopyrimidine deaminase / 5-amino-6-(5-phosphoribosylamino)uracil reductase: GL4_1971.
* 5-Amino-6-(5'-phosphoribosylamino)uracil => 5-Amino-6-(5'-phospho-D-ribitylamino)uracil. 5-Amino-6-(5'-phospho-D-ribitylamino)uracil + NADP+ <=> 5-Amino-6-(5'-phosphoribosylamino)uracil + NADPH + H+ (R03458, EC 1.1.1.193). Catalysed by diaminohydroxyphosphoribosylaminopyrimidine deaminase / 5-amino-6-(5-phosphoribosylamino)uracil reductase: GL4_1971.
* D-Ribulose 5-phosphate => L-3,4-Dihydroxybutan-2-one 4-phosphate. D-Ribulose 5-phosphate <=> L-3,4-Dihydroxybutan-2-one 4-phosphate + Formate (R07281, EC 4.1.99.12). Catalysed by 3,4-dihydroxy 2-butanone 4-phosphate synthase / GTP cyclohydrolase II: GL4_2652.
* 6,7-Dimethyl-8-(D-ribityl)lumazine => Riboflavin. 2 6,7-Dimethyl-8-(D-ribityl)lumazine <=> Riboflavin + 5-Amino-6-(1-D-ribitylamino)uracil (R00066, EC 2.5.1.9). Catalysed by riboflavin synthase: GL4_1972.
* Riboflavin => FMN. ATP + Riboflavin <=> ADP + FMN (R00549, EC 2.7.1.26). Catalysed by riboflavin kinase / FMN adenylyltransferase: GL4_0955.
* FMN => FAD. ATP + FMN <=> Diphosphate + FAD (R00161, EC 2.7.7.2). Catalysed by riboflavin kinase / FMN adenylyltransferase: GL4_0955.
* Demethylmenaquinol => Menaquinol. Demethylmenaquinol + S-Adenosyl-L-methionine <=> Menaquinol + S-Adenosyl-L-homocysteine (R09736, EC 2.1.1.163). Catalysed by demethylmenaquinone methyltransferase / 2-methoxy-6-polyprenyl-1,4-benzoquinol methylase: GL4_0687.
* Coproporphyrin III => Fe-coproporphyrin III. Fe-coproporphyrin III + 2 H+ <=> Coproporphyrin III + Fe2+ (R11329, EC 4.99.1.9). Catalysed by protoporphyrin/coproporphyrin ferrochelatase: GL4_3139.
* Glycine => 5-Aminolevulinate. Succinyl-CoA + Glycine <=> 5-Aminolevulinate + CoA + CO2 (R00830, EC 2.3.1.37). Catalysed by 5-aminolevulinate synthase: GL4_3176.
* Sirohydrochlorin => Siroheme. Siroheme + 2 H+ <=> Fe2+ + Sirohydrochlorin (R02864, EC 4.99.1.4). Catalysed by uroporphyrin-III C-methyltransferase / precorrin-2 dehydrogenase / sirohydrochlorin ferrochelatase: GL4_0883.
* D-Glucose 1-phosphate => UDP-glucose. UTP + D-Glucose 1-phosphate <=> Diphosphate + UDP-glucose (R00289, EC 2.7.7.9). Catalysed by UTP--glucose-1-phosphate uridylyltransferase: GL4_3129.
* UDP-glucose => UDP-glucuronate. UDP-glucose + H2O + 2 NAD+ <=> UDP-glucuronate + 2 NADH + 2 H+ (R00286, EC 1.1.1.22). Catalysed by UDPglucose 6-dehydrogenase: GL4_0231.
* L-Gulonate => L-Gulono-1,4-lactone. L-Gulono-1,4-lactone + H2O <=> L-Gulonate (R02933, EC 3.1.1.17). Catalysed by gluconolactonase: GL4_1419.
* 8-Amino-7-(carboxyamino)nonanoate => Dethiobiotin. 8-Amino-7-(carboxyamino)nonanoate + ATP <=> Dethiobiotin + ADP + Orthophosphate (R12934, EC 6.3.3.3). Catalysed by dethiobiotin synthetase: GL4_1639.
* Chorismate => 4-Amino-4-deoxychorismate. Chorismate + L-Glutamine <=> 4-Amino-4-deoxychorismate + L-Glutamate (R01716, EC 2.6.1.85). Catalysed by para-aminobenzoate synthetase / 4-amino-4-deoxychorismate lyase: GL4_1796.
* 4-Amino-4-deoxychorismate => 4-Aminobenzoate. 4-Amino-4-deoxychorismate <=> 4-Aminobenzoate + Pyruvate (R05553, EC 4.1.3.38). Catalysed by para-aminobenzoate synthetase / 4-amino-4-deoxychorismate lyase: GL4_1796.
* Phylloquinone => Phylloquinol. Phylloquinone + NADH + H+ <=> Phylloquinol + NAD+ (R03816, EC 1.6.5.2). Catalysed by NAD(P)H dehydrogenase (quinone): GL4_2741.
* Heme => Heme O. Heme + H2O + trans,trans-Farnesyl diphosphate <=> Heme O + Diphosphate (R07411, EC 2.5.1.141). Catalysed by heme o synthase: GL4_0988.
* Heme O => Heme A. Heme O + H2O + 2 Acceptor <=> Heme A + 2 Reduced acceptor (R07412, EC 1.17.99.9). Catalysed by heme a synthase: GL4_2002.
* GTP => 7,8-Dihydroneopterin 3'-triphosphate. GTP + H2O <=> 7,8-Dihydroneopterin 3'-triphosphate + Formate (R00424, EC 3.5.4.16). Catalysed by GTP cyclohydrolase IA: GL4_2377.
* 7,8-Dihydroneopterin 3'-triphosphate => 6-Pyruvoyltetrahydropterin. 7,8-Dihydroneopterin 3'-triphosphate <=> 6-Pyruvoyltetrahydropterin + Triphosphate (R04286, EC 4.2.3.12). Catalysed by 6-pyruvoyltetrahydropterin/6-carboxytetrahydropterin synthase: GL4_2124.
* Menaquinone => Menaquinol. Menaquinone + H+ + NADH <=> Menaquinol + NAD+ (R02964, EC 1.6.5.2). Catalysed by NAD(P)H dehydrogenase (quinone): GL4_2741.
* NAD+ => NADP+. ATP + NAD+ <=> ADP + NADP+ (R00104, EC 2.7.1.23). Catalysed by NAD+ kinase: GL4_2369.
* Dihydrofolate <=> Folate. Dihydrofolate + NAD+ <=> Folate + NADH + H+ (R02235, EC 1.5.1.3). Catalysed by dihydrofolate reductase: GL4_1604.
* Folate => Tetrahydrofolate. Tetrahydrofolate + 2 NAD+ <=> Folate + 2 NADH + 2 H+ (R00937, EC 1.5.1.3). Catalysed by dihydrofolate reductase: GL4_1604.
* Tetrahydrofolate <=> THF-L-glutamate. ATP + Tetrahydrofolate + L-Glutamate <=> ADP + Orthophosphate + THF-L-glutamate (R00942, EC 6.3.2.17). Catalysed by dihydrofolate synthase / folylpolyglutamate synthase: GL4_0563.
* Folate => Tetrahydrofolate. Tetrahydrofolate + 2 NADP+ <=> Folate + 2 NADPH + 2 H+ (R00940, EC 1.5.1.3). Catalysed by dihydrofolate reductase: GL4_1604.
* Dihydrofolate <=> Folate. Dihydrofolate + NADP+ <=> Folate + NADPH + H+ (R02236, EC 1.5.1.3). Catalysed by dihydrofolate reductase: GL4_1604.
* UDP-glucuronate <=> UDP-D-galacturonate (R01385, EC 5.1.3.6). Catalysed by UDP-glucuronate 4-epimerase: GL4_0232.
* 4-Amino-5-hydroxymethyl-2-methylpyrimidine => 4-Amino-2-methyl-5-(phosphooxymethyl)pyrimidine. ATP + 4-Amino-5-hydroxymethyl-2-methylpyrimidine <=> ADP + 4-Amino-2-methyl-5-(phosphooxymethyl)pyrimidine (R03471, EC 2.7.1.49). Catalysed by hydroxymethylpyrimidine/phosphomethylpyrimidine kinase: GL4_1653.
* Enzyme N6-(dihydrolipoyl)lysine <=> Enzyme N6-(lipoyl)lysine. Enzyme N6-(dihydrolipoyl)lysine + NAD+ <=> Enzyme N6-(lipoyl)lysine + NADH + H+ (R07618, EC 1.8.1.4). Catalysed by dihydrolipoyl dehydrogenase: GL4_2138.
* L-Methionine => S-Adenosyl-L-methionine. Orthophosphate + Diphosphate + S-Adenosyl-L-methionine <=> ATP + L-Methionine + H2O (R00177, EC 2.5.1.6). Catalysed by S-adenosylmethionine synthetase: GL4_0710.
* Cob(I)alamin => Cobamide coenzyme. ATP + Cob(I)alamin <=> Triphosphate + Cobamide coenzyme (R01492, EC 2.5.1.17). Catalysed by cob(I)alamin adenosyltransferase: GL4_3332; cob(I)alamin adenosyltransferase: GL4_0410.
* 7,8-Dihydromethanopterin => 5,6,7,8-Tetrahydromethanopterin. 5,6,7,8-Tetrahydromethanopterin + NADP+ <=> 7,8-Dihydromethanopterin + H+ + NADPH (R03388, EC 1.5.1.47). Catalysed by dihydromethanopterin reductase: GL4_1886.
* 5,6,7,8-Tetrahydromethanopterin => Tetrahydrosarcinapterin. ATP + 5,6,7,8-Tetrahydromethanopterin + L-Glutamate <=> ADP + Orthophosphate + Tetrahydrosarcinapterin (R09594, EC 6.3.2.33). Catalysed by tetrahydromethanopterin:alpha-L-glutamate ligase: GL4_1785.
* L-Cysteine => [Enzyme]-S-sulfanylcysteine. [Enzyme]-cysteine + L-Cysteine <=> [Enzyme]-S-sulfanylcysteine + L-Alanine (R07460, EC 2.8.1.7). Catalysed by cysteine desulfurase: GL4_1751.
* Reduced FMN => Dimethylbenzimidazole. Reduced FMN + Oxygen <=> Dimethylbenzimidazole + D-Erythrose 4-phosphate + H2O (R09083, EC 1.13.11.79). Catalysed by 5,6-dimethylbenzimidazole synthase: GL4_2686.
* 7,8-Dihydrobiopterin => Tetrahydrobiopterin. Tetrahydrobiopterin + NADP+ <=> 7,8-Dihydrobiopterin + NADPH + H+ (R11765, EC 1.5.1.3). Catalysed by dihydrofolate reductase: GL4_1604.
* THF-polyglutamate <=> THF-polyglutamate. ATP + THF-polyglutamate(n) + L-Glutamate <=> ADP + Orthophosphate + THF-polyglutamate(n+1) (R04241, EC 6.3.2.17). Catalysed by dihydrofolate synthase / folylpolyglutamate synthase: GL4_0563.

## Modules complete in this genome
* Adenine ribonucleotide biosynthesis, IMP => ADP,ATP (M00049)
* Pyrimidine ribonucleotide biosynthesis, UMP => UDP/UTP,CDP/CTP (M00052)
* C1-unit interconversion, prokaryotes (M00140)
* NAD biosynthesis, aspartate => quinolinate => NAD (M00115)
* Glutathione biosynthesis, glutamate => glutathione (M00118)
* Pantothenate biosynthesis, valine/L-aspartate => pantothenate (M00119)
* Coenzyme A biosynthesis, pantothenate => CoA (M00120)
* Biotin biosynthesis, pimeloyl-ACP/CoA => biotin (M00123)
* Pimeloyl-ACP biosynthesis, BioC-BioH pathway, malonyl-ACP => pimeloyl-ACP (M00572)
* Lipoic acid biosynthesis, plants and bacteria, octanoyl-ACP => dihydrolipoyl-E2/H (M00881)
